Phosphoglycerolipid metabolism in an organism or community that the file does not name
Subsystem of GintestinalisAssemblageBGS_B (maureencarey/paradigm), a genome-scale metabolic model of an organism or community that the file does not name. It holds 6 reactions.
The model file names no subsystems; reactions are grouped by the subsystem or pathway that their identifiers have in BiGG, VMH, KEGG or MetaCyc, so a group may be only a fragment of its pathway.

- CTP + H+ + 1-(9Z)-octadecenoyl,2-hexadecanoyl-sn-glycerol 3-phosphate => CDP-1-(11Z)-octadecenoyl,2-hexadecanoyl-sn-glycerol + Diphosphate in the cytosol. CDP-diacylglycerol synthase (18:1(9Z)/16:0), no gene assigned.
- 1-tetradecanoyl-sn-glycerol 3-phosphate + Tetradecanoyl-CoA (n-C14:0CoA) => CoA + 1,2-ditetradecanoyl-sn-glycerol 3-phosphate in the cytosol. 1-Tetradecanoyl-sn-glycerol-3-phosphate O-acyltransferase (C14:0) (CoA Substrate), no gene assigned.
- 1-hexadecanoyl-sn-glycerol 3-phosphate + Palmitoyl-CoA (n-C16:0CoA) => CoA + 1,2-dihexadecanoyl-sn-glycerol 3-phosphate in the cytosol. 1-Hexadecanoyl-sn-glycerol-3-phosphate O-acyltransferase (C16:0) (CoA Substrate), no gene assigned.
- 1-octadecanoyl-sn-glycerol 3-phosphate + Octadecanoyl-coa => CoA + 1,2-dioctadecanoyl-sn-glycerol 3-phosphate in the cytosol. 1-Octadecanoyl-sn-glycerol-3-phosphate O-acyltransferase (C18:0) (CoA Substrate), no gene assigned.
- Glycerol 3-phosphate + Hexadecenoyl-CoA (n-C16:1CoA) => 1-hexadec-9-enoyl-sn-glycerol 3-phosphate + CoA in the cytosol. Glycerol-3-phosphate: acyl-coa acyltransferase C16:1(9Z), no gene assigned.
- 1-hexadec-9-enoyl-sn-glycerol 3-phosphate + Hexadecenoyl-CoA (n-C16:1CoA) => CoA + 1,2-dihexadec-9-enoyl-sn-glycerol 3-phosphate in the cytosol. 1-9-Hexadecenoyl-sn-glycerol-3-phosphate O-acyltransferase (C16:1(9Z)) (CoA Substrate), no gene assigned.